Pathway: Phenylalanine, tyrosine and tryptophan biosynthesis - Clavibacter michiganensis subsp. insidiosus
KEGG pathway cmh00400
Organism: Clavibacter michiganensis subsp. insidiosus (Prokaryotes > Bacteria > Actinomycetota > Clavibacter)
Projected from a reference pathway through KEGG orthologs, so not all of it need apply to this organism.
Class: Metabolism > Amino acid metabolism

[Shikimate pathway, phosphoenolpyruvate + erythrose-4P => chorismate (module M00022, partly present)]
1) Phosphoenolpyruvate + D-Erythrose 4-phosphate => 2-Dehydro-3-deoxy-D-arabino-heptonate 7-phosphate. Phosphoenolpyruvate + D-Erythrose 4-phosphate + H2O <=> 2-Dehydro-3-deoxy-D-arabino-heptonate 7-phosphate + Orthophosphate (R01826, EC 2.5.1.54). Catalysed by 3-deoxy-7-phosphoheptulonate synthase: VO01_08650.
2) 2-Dehydro-3-deoxy-D-arabino-heptonate 7-phosphate => 3-Dehydroquinate. 2-Dehydro-3-deoxy-D-arabino-heptonate 7-phosphate <=> 3-Dehydroquinate + Orthophosphate (R03083, EC 4.2.3.4). Catalysed by 3-dehydroquinate synthase: VO01_08225.
3) 3-Dehydroquinate <=> 3-Dehydroshikimate. 3-Dehydroquinate <=> 3-Dehydroshikimate + H2O (R03084, EC 4.2.1.10). Catalysed by 3-dehydroquinate dehydratase II: VO01_08215.
4) 3-Dehydroshikimate <=> Shikimate. Reaction R02413. No gene is listed for this step.
5) Shikimate => Shikimate 3-phosphate. ATP + Shikimate <=> ADP + Shikimate 3-phosphate (R02412, EC 2.7.1.71). Catalysed by shikimate kinase: VO01_08230.
6) Shikimate 3-phosphate <=> 5-O-(1-Carboxyvinyl)-3-phosphoshikimate. Phosphoenolpyruvate + Shikimate 3-phosphate <=> Orthophosphate + 5-O-(1-Carboxyvinyl)-3-phosphoshikimate (R03460, EC 2.5.1.19). Catalysed by 3-phosphoshikimate 1-carboxyvinyltransferase: VO01_05545.
7) 5-O-(1-Carboxyvinyl)-3-phosphoshikimate => Chorismate. 5-O-(1-Carboxyvinyl)-3-phosphoshikimate <=> Chorismate + Orthophosphate (R01714, EC 4.2.3.5). Catalysed by chorismate synthase: VO01_08235.

[Tryptophan biosynthesis, chorismate => tryptophan (module M00023, partly present)]
1) Chorismate => Anthranilate. Chorismate + Ammonia <=> Anthranilate + Pyruvate + H2O (R00985, EC 4.1.3.27). Catalysed by anthranilate synthase component I: VO01_08075. Alternatively: Chorismate + L-Glutamine <=> Anthranilate + Pyruvate + L-Glutamate (R00986, EC 4.1.3.27). Catalysed by anthranilate synthase component I: VO01_08075.
2) Anthranilate <=> N-(5-Phospho-D-ribosyl)anthranilate. N-(5-Phospho-D-ribosyl)anthranilate + Diphosphate <=> Anthranilate + 5-Phospho-alpha-D-ribose 1-diphosphate (R01073, EC 2.4.2.18). Catalysed by anthranilate phosphoribosyltransferase: VO01_08430.
3) N-(5-Phospho-D-ribosyl)anthranilate <=> 1-(2-Carboxyphenylamino)-1-deoxy-D-ribulose 5-phosphate (R03509, EC 5.3.1.24). Catalysed by phosphoribosyl isomerase A: VO01_09310.
4) 1-(2-Carboxyphenylamino)-1-deoxy-D-ribulose 5-phosphate <=> Indoleglycerol phosphate. 1-(2-Carboxyphenylamino)-1-deoxy-D-ribulose 5-phosphate <=> Indoleglycerol phosphate + CO2 + H2O (R03508, EC 4.1.1.48). Catalysed by indole-3-glycerol phosphate synthase: VO01_08060.
5) Indoleglycerol phosphate <=> L-Tryptophan. L-Serine + Indoleglycerol phosphate <=> L-Tryptophan + D-Glyceraldehyde 3-phosphate + H2O (R02722, EC 4.2.1.20). Catalysed by tryptophan synthase alpha chain: VO01_08050; tryptophan synthase beta chain: VO01_08055.

[Phenylalanine biosynthesis, chorismate => phenylpyruvate => phenylalanine (module M00024, partly present)]
1) Chorismate <=> Prephenate (R01715, EC 5.4.99.5). Catalysed by chorismate mutase: VO01_03250; chorismate mutase: VO01_01190.
2) Prephenate => Phenylpyruvate. Prephenate <=> Phenylpyruvate + H2O + CO2 (R01373, EC 4.2.1.51). Catalysed by prephenate dehydratase: VO01_02340.
3) Phenylpyruvate <=> L-Phenylalanine. L-Phenylalanine + 2-Oxoglutarate <=> Phenylpyruvate + L-Glutamate (R00694, EC 2.6.1.1, 2.6.1.9). Catalysed by aspartate aminotransferase: VO01_14350; histidinol-phosphate aminotransferase: VO01_06680, VO01_15175.

[Tyrosine biosynthesis, chorismate => HPP => tyrosine (module M00025, partly present)]
1) Chorismate <=> Prephenate. Reaction R01715 (VO01_03250, VO01_01190), as in step 1 of module M00024.
2) Prephenate <=> 3-(4-Hydroxyphenyl)pyruvate. Prephenate + NAD+ <=> 3-(4-Hydroxyphenyl)pyruvate + CO2 + NADH + H+ (R01728, EC 1.3.1.12). Catalysed by prephenate dehydrogenase: VO01_09115.
3) 3-(4-Hydroxyphenyl)pyruvate <=> L-Tyrosine. L-Tyrosine + 2-Oxoglutarate <=> 3-(4-Hydroxyphenyl)pyruvate + L-Glutamate (R00734, EC 2.6.1.1, 2.6.1.9). Catalysed by aspartate aminotransferase: VO01_14350; histidinol-phosphate aminotransferase: VO01_06680, VO01_15175.

[Further reactions]
L-Arogenate => L-Phenylalanine. L-Arogenate <=> L-Phenylalanine + H2O + CO2 (R00691, EC 4.2.1.51). Catalysed by prephenate dehydratase: VO01_02340.
Indoleglycerol phosphate <=> Indole. Indoleglycerol phosphate <=> Indole + D-Glyceraldehyde 3-phosphate (R02340, EC 4.2.1.20). Catalysed by tryptophan synthase alpha chain: VO01_08050; tryptophan synthase beta chain: VO01_08055.
Indole => L-Tryptophan. L-Serine + Indole <=> L-Tryptophan + H2O (R00674, EC 4.2.1.20). Catalysed by tryptophan synthase alpha chain: VO01_08050; tryptophan synthase beta chain: VO01_08055.
